Cardiolipin Biosynthesis CL(10:0/10:0/14:0/26:1(11Z)) (PW003509)

Organism: Saccharomyces cerevisiae S288C
Source: YMDB

Reactions of these enzymes among the pathway's metabolites:
1. PA(10:0/10:0) + Hydrogen Ion + Cytidine triphosphate => Pyrophosphate + CDP-DG(10:0/10:0); enzyme: Phosphatidate cytidylyltransferase (CDS1), Phosphatidate cytidylyltransferase, mitochondrial (TAM41)
2. CDP-DG(10:0/10:0) + Glycerol 3-phosphate => PGP(10:0/10:0) + hydron + Cytidine monophosphate; enzyme: CDP-diacylglycerol--glycerol-3-phosphate 3-phosphatidyltransferase (PGS1)
3. PGP(10:0/10:0) + water => phosphate + PG(10:0/10:0); enzyme: Phosphatidylglycerophosphatase GEP4, mitochondrial (GEP4)
4. PG(10:0/10:0) + CDP-DG(14:0/26:1(11Z)) => Cytidine monophosphate + Hydrogen Ion + CL(10:0/10:0/14:0/26:1(11Z)); enzyme: Cardiolipin synthase (CRD1)
5. CL(10:0/10:0/14:0/26:1(11Z)) => 1-MLCL(0:0/10:0/10:0/14:0); enzyme: Cld1p (N1P9W4)
6. 2-MLCL(10:0/10:0/14:0/0:0) => CL(10:0/10:0/14:0/26:1(11Z)); enzyme: Taz1p (N1NWI7)

Proteins:
Probable 1-acyl-sn-glycerol-3-phosphate acyltransferase (SLC1, YDL052C, P33333); Glycerol-3-phosphate O-acyltransferase 1 (GPT1, YBL011W, P32784); Glycerol-3-phosphate O-acyltransferase 2 (GPT2, YKR067W, P36148); Lysophospholipid acyltransferase (ALE1, YOR175C, Q08548); CDP-diacylglycerol--glycerol-3-phosphate 3-phosphatidyltransferase (PGS1, YCL004W, P25578); Phosphatidate cytidylyltransferase (CDS1, YBR029C, P38221); Cardiolipin synthase (CRD1, YDL142C, Q07560); Lipase 5 (TGL5, YOR081C, Q12043); Lipase 4 (TGL4, YKR089C, P36165); Phosphatidylglycerophosphatase GEP4, mitochondrial (GEP4, YHR100C, P38812); Taz1p (N1NWI7); Cld1p (N1P9W4); Mitochondrial distribution and morphology protein 35 (MDM35, YKL053C-A, O60200); Mitochondrial distribution and morphology protein 10 (MDM10, YAL010C, P18409); Maintenance of mitochondrial morphology protein 1 (MMM1, YLL006W, P41800); Mitochondrial distribution and morphology protein 34 (MDM34, YGL219C, P53083); Phosphatidate cytidylyltransferase, mitochondrial (TAM41, YGR046W, P53230); Protein UPS1, mitochondrial (UPS1, YLR193C, Q05776); Lysophosphatidic acid:oleoyl-CoA acyltransferase 1 (LOA1, YPR139C, Q06508); Mitochondrial distribution and morphology protein 12 (MDM12, YOL009C, Q92328)

Metabolites:
Coenzyme A; Glycerol 3-phosphate; Pyrophosphate; LPA(16:0/0:0); Cytidine triphosphate; Palmityl-CoA; Dihydroxyacetone phosphate; Cytidine monophosphate; NADPH; NADP; hexadec-2-enoyl-CoA; palmitoyl-CoA; hydron; water; phosphate; PA(16:0/16:1(9Z)); CL(10:0/10:0/14:0/26:1(11Z)); 1-MLCL(0:0/10:0/10:0/14:0); 2-MLCL(10:0/10:0/14:0/0:0); CDP-DG(10:0/10:0); CDP-DG(14:0/26:1(11Z)); PA(10:0/10:0); Glycerone phosphate; PG(10:0/10:0); PGP(10:0/10:0)